Phosphatidylethanolamine Biosynthesis PE(22:4(7Z,10Z,13Z,16Z)/18:4(6Z,9Z,12Z,15Z)) (SMP0167091)

Organism: Rattus norvegicus
Category: Metabolite Pathway / Metabolic
Propagated by homology from SMP0015733

Summary
Phosphatidylethanolamines (PE) are a class of phospholipids that incorporate a phosphoric acid headgroup into a diacylglycerol backbone. They are the second most abundant phospholipid in eukaryotic cell membranes, and contrary to phosphatidylcholine, it is concentrated with phosphatidylserine in the cell membrane's inner leaflet. In Homo sapiens, there exist two phosphatidylethanolamine biosynthesis pathways. In the visualization, all enzymes that are dark green in colour are membrane-localized. The first pathway synthesizes phosphatidylethanolamine from ethanolamine via the Kennedy pathway. First, the cytosol-localized enzyme choline/ethanolamine kinase catalyzes the conversion of choline into phosphocholine. Second, choline-phosphate cytidylyltransferase, localized to the endoplasmic reticulum membrane, catalyzes the conversion of phosphocholine to CDP-choline. Last, choline/ethanolaminephosphotransferase catalyzes phosphatidylcholine biosynthesis from CDP-choline. It requires either magnesium or manganese ions as cofactors. Phosphatidylethanolamine is also synthesized from phosphatidylserine at the mitochondrial inner membrane by phosphatidylserine decarboxylase. Phosphatidylserine, itself, is synthesized using a base-exchange reaction with phosphatidylcholine. This reaction is catalyzed by phosphatidylserine synthase which is located in the endoplasmic reticulum membrane.

References
PMID 15057822, PMID 15632090, PMID 22673903